One subsystem of Gut microbiome atlas model msp_0213, a genome-scale metabolic model of Flavonifractor plautii (metagenomic species pangenome msp_0213): 33 reactions.
The model file names no subsystems; reactions are grouped by the subsystem or pathway that their identifiers have in BiGG, VMH, KEGG or MetaCyc, so a group may be only a fragment of its pathway.

reaction | equation | compartment | EC | gene rule | PMID
serine O-acetyltransferase | Acetyl-CoA + L-Serine → CoA + O-Acetyl-L-serine | cytosol | 2.3.1.30 | - | -
O3-Acetyl-L-serine acetate-lyase (adding hydrogen sulfide) | H2S + O-Acetyl-L-serine → Acetate + H+ + L-Cysteine | cytosol | 2.5.1.47, 2.5.1.65, 4.2.99.8 | - | -
O-Acetyl-L-homoserine succinate-lyase (adding cysteine) | L-Cysteine + O-Acetyl-L-homoserine ⇌ Acetate + Cystathionine | cytosol | 2.5.1.49, 4.2.99.9 | - | -
L-Cysteine L-homocysteine-lyase (deaminating) | H2O + L-Cysteine → NH3 + Pyruvate + H2S | cytosol | 4.1.99.1, 4.4.1.1, 4.4.1.8 | - | -
L-Cystine Lysteine-lyase (deaminating) | H2O + L-Cystine ⇌ NH3 + Pyruvate + Thiocysteine | cytosol | 4.4.1.1, 4.4.1.8 | - | -
O-Acetyl-L-homoserine acetate-lyase (adding methanethiol) | H2S + O-Acetyl-L-homoserine → Acetate + H+ + Homocysteine | cytosol | 2.5.1.49, 4.2.99.8, 4.2.99.10 | - | -
S-Adenosyl-L-homocysteine hydrolase | Adenosine + Homocysteine → H2O + S-Adenosyl-homocysteine | cytosol | 3.3.1.1 | - | -
S-Adenosyl-L-homocysteine homocysteinylribohydrolase | H2O + S-Adenosyl-homocysteine ⇌ Adenine + S-Ribosylhomocysteine | cytosol | 3.2.2.9 | - | -
Methylthioadenosine methylthioribohydrolase | H2O + 5-Methylthioadenosine ⇌ Adenine + 5-Methylthio-D-ribose | cytosol | 3.2.2.16, 3.2.2.9 | - | -
ATP:S5-methyl-5-thio-D-ribose 1-phosphotransferase | ATP + 5-Methylthio-D-ribose → ADP + methylthioribose-1-phosphate | cytosol | 2.7.1.100 | - | -
5-Methylthio-5-deoxy-D-ribose-1-phosphate ketol-isomerase | methylthioribose-1-phosphate ⇌ methylthioribulose-1-phosphate | cytosol | 5.3.1.23 | - | -
S-Methyl-5-thio-D-ribulose-1-phosphate hydro-lyase | methylthioribulose-1-phosphate → H2O + 2,3-diketo5-methylthio-1-phosphopentane | cytosol | 4.2.1.109 | - | -
S-Adenosyl-L-methionine:L-homocysteine S-methyltransferase | S-Adenosyl-L-methionine + Homocysteine → S-Adenosyl-homocysteine + L-Methionine + H+ | cytosol | 2.1.1.10 | - | -
ATP:L-methione S-adenosyltransferase | H2O + ATP + L-Methionine ⇌ Phosphate + PPi + S-Adenosyl-L-methionine | cytosol | 2.5.1.6 | - | -
S-Adenosyl-L-methionine carboxy-lyase | S-Adenosyl-L-methionine + H+ → CO2 + S-Adenosylmethioninamine | cytosol | 4.1.1.50 | - | -
S-Adenosylmethioninamine:putrescine 3-aminopropyltransferase | Putrescine + S-Adenosylmethioninamine → H+ + 5-Methylthioadenosine + Spermidine | cytosol | 2.5.1.16 | - | -
S-Adenosyl-L-methionine:DNA (cytosine-5-)-methyltransferase | S-Adenosyl-L-methionine + DNA cytosine → S-Adenosyl-homocysteine + H+ + DNA 5-methylcytosine | cytosol | 2.1.1.37 | - | -
L-Methionine methanethiol-lyase (deaminating) | H2O + L-Methionine ⇌ NH3 + 2-Oxobutyrate + MTTL | cytosol | 4.4.1.11 | - | -
2-keto-4-methylthiobutyrate transamination | L-Glutamate + 4-methylthio 2-oxobutyrate ⇌ 2-Oxoglutarate + L-Methionine | cytosol | 2.6.1.5, 2.6.1.57 | - | -
L-Cysteine:2-oxoglutarate aminotransferase | 2-Oxoglutarate + L-Cysteine ⇌ L-Glutamate + Mercaptopyruvate | cytosol | 2.6.1.3, 2.6.1.1 | - | -
L-Cysteate:2-oxoglutarate aminotransferase | 2-Oxoglutarate + L-Cysteate ⇌ L-Glutamate + 3-Sulfopyruvate | cytosol | 2.6.1.1 | - | -
3-Sulfino-L-alanine:2-oxoglutarate aminotransferase | L-Glutamate + 3-Sulfinopyruvate → 2-Oxoglutarate + 3-Sulfinoalanine | cytosol | 2.6.1.1 | - | -
3-Sulfino-L-alanine 4-carboxy-lyase | H+ + 3-Sulfinoalanine ⇌ L-Alanine + Sulfur dioxide | cytosol | 4.1.1.12 | - | -
3-Mercaptolactate:NAD+ oxidoreductase | NADH + H+ + Mercaptopyruvate → NAD + 3-Mercaptolactate | cytosol | 1.1.1.27 | - | -
5-Methyltetrahydrofolate:L-homocysteine S-methyltransferase | 5-Methyltetrahydrofolate + Homocysteine → L-Methionine + Tetrahydrofolate | cytosol | 2.1.1.13, 2.1.1.14 | - | -
5-Methyltetrahydropteroyltri-L-glutamate:L-homocysteine | 5-Methyltetrahydropteroyltri-L-glutamate + Homocysteine → L-Methionine + Tetrahydropteroyltri-L-glutamate | cytosol | 2.1.1.14 | - | -
O-Succinyl-L-homoserine succinate-lyase (adding cysteine) | H2S + O-Succinyl-L-homoserine → Succinate + H+ + Homocysteine | cytosol | 2.5.1.48, 4.2.99.9, 2.5.1.- | - | -
L-Serine hydro-lyase (deaminating) | L-Serine ⇌ H2O + Dehydroalanine | cytosol | 4.3.1.17 | - | -
Acetyl-CoA:L-homoserine O-acetyltransferase | Acetyl-CoA + L-Homoserine → CoA + O-Acetyl-L-homoserine | cytosol | 2.3.1.31 | - | -
O-Acetyl-L-homoserine acetate-lyase (adding methanethiol) | H2S2O3 + O-Acetyl-L-homoserine + trdrd → Acetate + Sulfite + Homocysteine + trdox | cytosol | 2.5.1.49 | - | -
Succinyl-CoA:L-homoserine O-succinyltransferase | Succinyl-CoA + L-Homoserine → CoA + O-Succinyl-L-homoserine | cytosol | 2.3.1.46 | - | -
O-Succinyl-L-homoserine succinate-lyase (adding cysteine) | H2O + O-Succinyl-L-homoserine → NH3 + Succinate + H+ + 2-Oxobutyrate | cytosol | 2.5.1.48, 4.2.99.9 | - | -
L-methionine:oxidized-thioredoxin S-oxidoreductase | L-Methionine S-oxide + trdrd → H2O + L-Methionine + trdox | cytosol | 1.8.4.13, 1.8.4.14 | - | -

Subsystem: Cysteine and methionine metabolism